Biosynthesis of secondary metabolites or Carbohydrate metabolism or Starch and sucrose metabolism in an organism or community that the file does not name
Subsystem of Supplementary File S3 iTery101_v2 Genome Scale Reconstruction (boylelab/Joseph-Gardner-Dissertation), a genome-scale metabolic model of an organism or community that the file does not name. It holds 3 reactions and 3 genes.

reaction | equation | compartment | EC | gene rule | PMID
CARB_glgA: glycogen synthase | ADPglucose -> ADP + H+ + glycogenn-1 | cytosol | 2.4.1.21 | Tery_2147 | -
CARB_glycogen: glycogen synthase (ADPGlc) | glycogenn-1 + ADPglucose -> glycogen + ADP | cytosol | 2.4.1.21 | Tery_2147 | -
CARB_glyP: Glycogen-phosphorylase | Inorganic Phosphate + glycogenn-1 -> Glucose-1-phosphate | cytosol | 2.4.1.1 | (Tery_0218) and (Tery_3694) | -